One subsystem of AGORA2 Bacillus velezensis UCMB5036, a genome-scale metabolic model of Bacillus velezensis UCMB5036, version 2.01: 12 reactions and 15 genes.

1. formamidase, EC 3.5.1.49
   Formamide + H2O -> Formate + Ammonium  (cytosol)

2. Formate Dehydrogenase, EC 1.2.1.2
   Formate + NAD+ -> CO2 + NADH  (cytosol)
   Genes: (Bacillus_velezensis_UCMB5036__.RAST.CDS.1186 or Bacillus_velezensis_UCMB5036__.RAST.CDS.2503) or (Bacillus_velezensis_UCMB5036__.RAST.CDS.1903 or Bacillus_velezensis_UCMB5036__.RAST.CDS.3904) or Bacillus_velezensis_UCMB5036__.RAST.CDS.3475

3. glu-L[c]:ferredoxin oxidoreductase (transaminating), EC 1.4.7.1
   Oxidized ferredoxin + 2 L-glutamate <-> 2-Oxoglutarate + Reduced ferredoxin + L-glutamine  (cytosol)
   Genes: Bacillus_velezensis_UCMB5036__.RAST.CDS.647

4. (R,R)-tartrate carboxy-lyase (D-glycerate-forming), EC 4.1.1.73
   H+ + L-tartrate <-> CO2 + D-glycerate  (cytosol)
   Genes: Bacillus_velezensis_UCMB5036__.RAST.CDS.560 and Bacillus_velezensis_UCMB5036__.RAST.CDS.560

5. tartronate semialdehyde reductase, NADP, EC 1.1.1.60
   2-Hydroxy-3-oxopropanoate + H+ + NADPH <-> D-glycerate + NADP+  (cytosol)
   Genes: Bacillus_velezensis_UCMB5036__.RAST.CDS.1372

6. tartrate dehydrogenase, EC 1.1.1.93
   NAD+ + L-tartrate <-> H+ + NADH + Oxaloglycolate  (cytosol)
   Genes: Bacillus_velezensis_UCMB5036__.RAST.CDS.560 and Bacillus_velezensis_UCMB5036__.RAST.CDS.560

7. meso-Tartaric acid:NAD+ oxidoreductase, EC 1.1.1.93
   NAD+ + meso-Tartrate <-> H+ + NADH + Oxaloglycolate  (cytosol)
   Genes: Bacillus_velezensis_UCMB5036__.RAST.CDS.560 and Bacillus_velezensis_UCMB5036__.RAST.CDS.560

8. tartronate semialdehyde reductase irreversible
   2-Hydroxy-3-oxopropanoate + H+ + NADH -> D-glycerate + NAD+  (cytosol)
   Genes: Bacillus_velezensis_UCMB5036__.RAST.CDS.1372

9. Glyoxylate Oxidase
   glyoxylate + H2O + NAD+ -> 2 H+ + NADH + oxalate(2-)  (cytosol)
   Genes: Bacillus_velezensis_UCMB5036__.RAST.CDS.2742 or Bacillus_velezensis_UCMB5036__.RAST.CDS.1938 or Bacillus_velezensis_UCMB5036__.RAST.CDS.3785 or Bacillus_velezensis_UCMB5036__.RAST.CDS.703

10. Glycolate dehydrogenase (NAD), EC 1.1.1.26
   glyoxylate + H+ + NADH -> glycolate + NAD+  (cytosol)
   Genes: (Bacillus_velezensis_UCMB5036__.RAST.CDS.3261 or Bacillus_velezensis_UCMB5036__.RAST.CDS.1902) and Bacillus_velezensis_UCMB5036__.RAST.CDS.3261

11. Glycolate oxidase, EC 1.1.3.15
   glycolate + O2 -> glyoxylate + Hydrogen peroxide  (cytosol)
   Genes: unknown gene and Bacillus_velezensis_UCMB5036__.RAST.CDS.2652

12. Glycolate Dehydrogenase (NADP), EC 1.1.1.79
   glyoxylate + H+ + NADPH -> glycolate + NADP+  (cytosol)
   Genes: Bacillus_velezensis_UCMB5036__.RAST.CDS.3261 and (Bacillus_velezensis_UCMB5036__.RAST.CDS.3261 or Bacillus_velezensis_UCMB5036__.RAST.CDS.1902)

Genes: Bacillus_velezensis_UCMB5036__.RAST.CDS.1186, Bacillus_velezensis_UCMB5036__.RAST.CDS.2503, Bacillus_velezensis_UCMB5036__.RAST.CDS.1903, Bacillus_velezensis_UCMB5036__.RAST.CDS.3904, Bacillus_velezensis_UCMB5036__.RAST.CDS.3475, Bacillus_velezensis_UCMB5036__.RAST.CDS.647, Bacillus_velezensis_UCMB5036__.RAST.CDS.2742, Bacillus_velezensis_UCMB5036__.RAST.CDS.1938, Bacillus_velezensis_UCMB5036__.RAST.CDS.3785, Bacillus_velezensis_UCMB5036__.RAST.CDS.703, Bacillus_velezensis_UCMB5036__.RAST.CDS.3261, Bacillus_velezensis_UCMB5036__.RAST.CDS.1902, Bacillus_velezensis_UCMB5036__.RAST.CDS.2652, Bacillus_velezensis_UCMB5036__.RAST.CDS.560, Bacillus_velezensis_UCMB5036__.RAST.CDS.1372

Subsystem: Glyoxylate and dicarboxylate metabolism